Pathway: Metabolic pathways - Novosphingobium sp. EMRT-2 (part 2 of 8)
KEGG pathway nor01100
Organism: Novosphingobium sp. EMRT-2 (Prokaryotes > Bacteria > Alphaproteobacteria > Novosphingobium)
The steps and any description are KEGG's general ones. This genome's genes are matched to them by orthology.

Lysine biosynthesis, succinyl-DAP pathway, aspartate => lysine (module M00016, complete in this genome)
2. 4-Phospho-L-aspartate <=> L-Aspartate 4-semialdehyde. L-Aspartate 4-semialdehyde + Orthophosphate + NADP+ <=> 4-Phospho-L-aspartate + NADPH + H+ (R02291, EC 1.2.1.11). Catalysed by aspartate-semialdehyde dehydrogenase: FA702_00375.
3. L-Aspartate 4-semialdehyde <=> (2S,4S)-4-Hydroxy-2,3,4,5-tetrahydrodipicolinate. L-Aspartate 4-semialdehyde + Pyruvate <=> (2S,4S)-4-Hydroxy-2,3,4,5-tetrahydrodipicolinate + H2O (R10147, EC 4.3.3.7). Catalysed by 4-hydroxy-tetrahydrodipicolinate synthase: FA702_00525, FA702_19240.
4. (2S,4S)-4-Hydroxy-2,3,4,5-tetrahydrodipicolinate <=> 2,3,4,5-Tetrahydrodipicolinate. 2,3,4,5-Tetrahydrodipicolinate + NAD+ + H2O <=> (2S,4S)-4-Hydroxy-2,3,4,5-tetrahydrodipicolinate + NADH + H+ (R04198, EC 1.17.1.8). Catalysed by 4-hydroxy-tetrahydrodipicolinate reductase: FA702_09430. Alternatively: 2,3,4,5-Tetrahydrodipicolinate + NADP+ + H2O <=> (2S,4S)-4-Hydroxy-2,3,4,5-tetrahydrodipicolinate + NADPH + H+ (R04199, EC 1.17.1.8). Catalysed by 4-hydroxy-tetrahydrodipicolinate reductase: FA702_09430.
5. 2,3,4,5-Tetrahydrodipicolinate <=> N-Succinyl-2-L-amino-6-oxoheptanedioate. Succinyl-CoA + 2,3,4,5-Tetrahydrodipicolinate + H2O <=> CoA + N-Succinyl-2-L-amino-6-oxoheptanedioate (R04365, EC 2.3.1.117). Catalysed by 2,3,4,5-tetrahydropyridine-2,6-dicarboxylate N-succinyltransferase: dapD (FA702_16950).
6. N-Succinyl-2-L-amino-6-oxoheptanedioate <=> N-Succinyl-LL-2,6-diaminoheptanedioate. N-Succinyl-LL-2,6-diaminoheptanedioate + 2-Oxoglutarate <=> N-Succinyl-2-L-amino-6-oxoheptanedioate + L-Glutamate (R04475, EC 2.6.1.17). Catalysed by acetylornithine/N-succinyldiaminopimelate aminotransferase: FA702_08285, FA702_14835.
7. N-Succinyl-LL-2,6-diaminoheptanedioate <=> LL-2,6-Diaminoheptanedioate. N-Succinyl-LL-2,6-diaminoheptanedioate + H2O <=> Succinate + LL-2,6-Diaminoheptanedioate (R02734, EC 3.5.1.18). Catalysed by succinyl-diaminopimelate desuccinylase: dapE (FA702_12815).
8. LL-2,6-Diaminoheptanedioate <=> meso-2,6-Diaminoheptanedioate (R02735, EC 5.1.1.7). Catalysed by diaminopimelate epimerase: FA702_00320.
9. meso-2,6-Diaminoheptanedioate <=> L-Lysine. meso-2,6-Diaminoheptanedioate <=> L-Lysine + CO2 (R00451, EC 4.1.1.20). Catalysed by diaminopimelate decarboxylase: FA702_05365, lysA (FA702_14435).

Cobalamin biosynthesis, cobyrinate a,c-diamide => cobalamin (module M00122, complete in this genome)
1. Cob(II)yrinate a,c diamide <=> Adenosyl cobyrinate a,c diamide. 2 ATP + 2 Cob(II)yrinate a,c diamide + [Reduced NADPH---hemoprotein reductase] <=> 2 Triphosphate + 2 Adenosyl cobyrinate a,c diamide + [Oxidized NADPH---hemoprotein reductase] (R12184, EC 2.5.1.17). Catalysed by cob(I)alamin adenosyltransferase: FA702_12670; cob(I)alamin adenosyltransferase: cobO (FA702_01455), cobO (FA702_20525).
2. Adenosyl cobyrinate a,c diamide <=> Adenosyl cobyrinate hexaamide. Adenosyl cobyrinate a,c diamide + 4 L-Glutamine + 4 ATP + 4 H2O <=> Adenosyl cobyrinate hexaamide + 4 L-Glutamate + 4 Orthophosphate + 4 ADP (R05225, EC 6.3.5.10). Catalysed by adenosylcobyric acid synthase: FA702_01495, FA702_20570.
3. Adenosyl cobyrinate hexaamide <=> Adenosyl cobinamide. ATP + Adenosyl cobyrinate hexaamide + (R)-1-Aminopropan-2-ol <=> ADP + Orthophosphate + Adenosyl cobinamide (R07302, EC 6.3.1.10). Catalysed by cobalamin biosynthesis protein CobC: FA702_01485, FA702_20560; adenosylcobinamide-phosphate synthase: cobD (FA702_01490), cobD (FA702_20565).
4. Adenosyl cobinamide <=> Adenosyl cobinamide phosphate. Adenosyl cobinamide + ATP <=> Adenosyl cobinamide phosphate + ADP (R05221, EC 2.7.1.156). Catalysed by adenosylcobinamide kinase / adenosylcobinamide-phosphate guanylyltransferase: cobU (FA702_01500), cobU (FA702_20575). Alternatively: Adenosyl cobinamide + GTP <=> Adenosyl cobinamide phosphate + GDP (R06558, EC 2.7.1.156). Catalysed by adenosylcobinamide kinase / adenosylcobinamide-phosphate guanylyltransferase: cobU.
* Alternative to steps 3-4: Adenosyl cobyrinate hexaamide <=> Adenosyl cobinamide phosphate. Adenosyl cobyrinate hexaamide + D-1-Aminopropan-2-ol O-phosphate + ATP <=> Adenosyl cobinamide phosphate + ADP + Orthophosphate (R06529, EC 6.3.1.10). Catalysed by cobalamin biosynthesis protein CobC: FA702_01485, FA702_20560; adenosylcobinamide-phosphate synthase: cobD.
5. Adenosyl cobinamide phosphate <=> Adenosine-GDP-cobinamide. Adenosyl cobinamide phosphate + GTP <=> Adenosine-GDP-cobinamide + Diphosphate (R05222, EC 2.7.7.62). Catalysed by adenosylcobinamide kinase / adenosylcobinamide-phosphate guanylyltransferase: cobU.
6. New starting compound: Dimethylbenzimidazole <=> N1-(5-Phospho-alpha-D-ribosyl)-5,6-dimethylbenzimidazole. Nicotinate D-ribonucleotide + Dimethylbenzimidazole <=> Nicotinate + N1-(5-Phospho-alpha-D-ribosyl)-5,6-dimethylbenzimidazole + H+ (R04148, EC 2.4.2.21). Catalysed by nicotinate-nucleotide--dimethylbenzimidazole phosphoribosyltransferase: cobT (FA702_01470), cobT (FA702_20545).
7. N1-(5-Phospho-alpha-D-ribosyl)-5,6-dimethylbenzimidazole <=> alpha-Ribazole. N1-(5-Phospho-alpha-D-ribosyl)-5,6-dimethylbenzimidazole + H2O <=> alpha-Ribazole + Orthophosphate (R04594, EC 3.1.3.73). Catalysed by alpha-ribazole phosphatase: FA702_01475, FA702_20550.
8. Adenosine-GDP-cobinamide + alpha-Ribazole <=> Cobamide coenzyme. Cobamide coenzyme + GMP <=> Adenosine-GDP-cobinamide + alpha-Ribazole (R05223, EC 2.7.8.26). Catalysed by adenosylcobinamide-GDP ribazoletransferase: cobS (FA702_01480), FA702_20555.

Deoxyribonucleotide biosynthesis, ADP/GDP/CDP/UDP => dATP/dGTP/dCTP/dUTP (module M00053, complete in this genome)
1. ADP <=> dADP. dADP + Thioredoxin disulfide + H2O <=> Thioredoxin + ADP (R02017, EC 1.17.4.1). Catalysed by ribonucleoside-diphosphate reductase alpha chain: FA702_09560; ribonucleoside-diphosphate reductase beta chain: FA702_09570.
2. dADP <=> dATP. ATP + dADP <=> ADP + dATP (R01137, EC 2.7.4.6). Catalysed by nucleoside-diphosphate kinase: FA702_14175.
3. New starting compound: GDP <=> dGDP. dGDP + Thioredoxin disulfide + H2O <=> GDP + Thioredoxin (R02019, EC 1.17.4.1). Catalysed by ribonucleoside-diphosphate reductase alpha chain: FA702_09560; ribonucleoside-diphosphate reductase beta chain: FA702_09570.
4. dGDP <=> dGTP. ATP + dGDP <=> ADP + dGTP (R01857, EC 2.7.4.6). Catalysed by nucleoside-diphosphate kinase: FA702_14175.
5. New starting compound: CDP <=> dCDP. dCDP + Thioredoxin disulfide + H2O <=> Thioredoxin + CDP (R02024, EC 1.17.4.1). Catalysed by ribonucleoside-diphosphate reductase alpha chain: FA702_09560; ribonucleoside-diphosphate reductase beta chain: FA702_09570.
6. dCDP <=> dCTP. ATP + dCDP <=> ADP + dCTP (R02326, EC 2.7.4.6). Catalysed by nucleoside-diphosphate kinase: FA702_14175.
7. New starting compound: UDP <=> dUDP. dUDP + Thioredoxin disulfide + H2O <=> Thioredoxin + UDP (R02018, EC 1.17.4.1). Catalysed by ribonucleoside-diphosphate reductase alpha chain: FA702_09560; ribonucleoside-diphosphate reductase beta chain: FA702_09570.
8. dUDP <=> dUTP. ATP + dUDP <=> ADP + dUTP (R02331, EC 2.7.4.6). Catalysed by nucleoside-diphosphate kinase: FA702_14175.

Gluconeogenesis, oxaloacetate => fructose-6P (module M00003, complete in this genome)
1. Oxaloacetate <=> Phosphoenolpyruvate. ATP + Oxaloacetate <=> ADP + Phosphoenolpyruvate + CO2 (R00341, EC 4.1.1.49). Catalysed by phosphoenolpyruvate carboxykinase (ATP): FA702_16125.
2. Phosphoenolpyruvate <=> 2-Phospho-D-glycerate. 2-Phospho-D-glycerate <=> Phosphoenolpyruvate + H2O (R00658, EC 4.2.1.11). Catalysed by enolase 1/2/3: FA702_04050, FA702_15565.
3. 2-Phospho-D-glycerate <=> 3-Phospho-D-glycerate (R01518, EC 5.4.2.11). Catalysed by 2,3-bisphosphoglycerate-dependent phosphoglycerate mutase: gpmA (FA702_12205).
4. 3-Phospho-D-glycerate <=> 3-Phospho-D-glyceroyl phosphate. ATP + 3-Phospho-D-glycerate <=> ADP + 3-Phospho-D-glyceroyl phosphate (R01512, EC 2.7.2.3). Catalysed by phosphoglycerate kinase: FA702_01930.
5. 3-Phospho-D-glyceroyl phosphate <=> D-Glyceraldehyde 3-phosphate. D-Glyceraldehyde 3-phosphate + Orthophosphate + NAD+ <=> 3-Phospho-D-glyceroyl phosphate + NADH + H+ (R01061, EC 1.2.1.12). Catalysed by glyceraldehyde 3-phosphate dehydrogenase (phosphorylating): gap (FA702_01925).
6. D-Glyceraldehyde 3-phosphate <=> Glycerone phosphate (R01015, EC 5.3.1.1). Catalysed by triosephosphate isomerase (TIM): FA702_02975.
7. Glycerone phosphate + D-Glyceraldehyde 3-phosphate <=> D-Fructose 1,6-bisphosphate. D-Fructose 1,6-bisphosphate <=> Glycerone phosphate + D-Glyceraldehyde 3-phosphate (R01068, EC 4.1.2.13). Catalysed by fructose-bisphosphate aldolase, class I: FA702_01935.
8. D-Fructose 1,6-bisphosphate <=> D-Fructose 6-phosphate. D-Fructose 1,6-bisphosphate + H2O <=> D-Fructose 6-phosphate + Orthophosphate (R00762, EC 3.1.3.11). Catalysed by fructose-1,6-bisphosphatase II / sedoheptulose-1,7-bisphosphatase: glpX (FA702_12355).

Shikimate pathway, phosphoenolpyruvate + erythrose-4P => chorismate (module M00022, complete in this genome)
1. Phosphoenolpyruvate + D-Erythrose 4-phosphate <=> 2-Dehydro-3-deoxy-D-arabino-heptonate 7-phosphate. Phosphoenolpyruvate + D-Erythrose 4-phosphate + H2O <=> 2-Dehydro-3-deoxy-D-arabino-heptonate 7-phosphate + Orthophosphate (R01826, EC 2.5.1.54). Catalysed by 3-deoxy-7-phosphoheptulonate synthase: FA702_09450.
2. 2-Dehydro-3-deoxy-D-arabino-heptonate 7-phosphate <=> 3-Dehydroquinate. 2-Dehydro-3-deoxy-D-arabino-heptonate 7-phosphate <=> 3-Dehydroquinate + Orthophosphate (R03083, EC 4.2.3.4). Catalysed by 3-dehydroquinate synthase: FA702_02340.
3. 3-Dehydroquinate <=> 3-Dehydroshikimate. 3-Dehydroquinate <=> 3-Dehydroshikimate + H2O (R03084, EC 4.2.1.10). Catalysed by 3-dehydroquinate dehydratase II: aroQ (FA702_03260).
4. 3-Dehydroshikimate <=> Shikimate. Shikimate + NADP+ <=> 3-Dehydroshikimate + NADPH + H+ (R02413, EC 1.1.1.25). Catalysed by shikimate dehydrogenase: FA702_11380.
5. Shikimate <=> Shikimate 3-phosphate. ATP + Shikimate <=> ADP + Shikimate 3-phosphate (R02412, EC 2.7.1.71). Catalysed by shikimate kinase: FA702_02335.
6. Shikimate 3-phosphate <=> 5-O-(1-Carboxyvinyl)-3-phosphoshikimate. Phosphoenolpyruvate + Shikimate 3-phosphate <=> Orthophosphate + 5-O-(1-Carboxyvinyl)-3-phosphoshikimate (R03460, EC 2.5.1.19). Catalysed by 3-phosphoshikimate 1-carboxyvinyltransferase: aroA (FA702_15235).
7. 5-O-(1-Carboxyvinyl)-3-phosphoshikimate <=> Chorismate. 5-O-(1-Carboxyvinyl)-3-phosphoshikimate <=> Chorismate + Orthophosphate (R01714, EC 4.2.3.5). Catalysed by chorismate synthase: aroC (FA702_09405).

UDP-MurNAc biosynthesis, Fru-6P => UDP-MurNAc (module M00995, complete in this genome)
1. D-Fructose 6-phosphate <=> D-Glucosamine 6-phosphate. L-Glutamine + D-Fructose 6-phosphate <=> L-Glutamate + D-Glucosamine 6-phosphate (R00768, EC 2.6.1.16). Catalysed by glutamine---fructose-6-phosphate transaminase (isomerizing): glmS (FA702_17525), FA702_18380.
2. D-Glucosamine 6-phosphate <=> alpha-D-Glucosamine 1-phosphate. alpha-D-Glucosamine 1-phosphate <=> D-Glucosamine 6-phosphate (R02060, EC 5.4.2.10). Catalysed by phosphoglucosamine mutase: FA702_11725.
3. alpha-D-Glucosamine 1-phosphate <=> N-Acetyl-alpha-D-glucosamine 1-phosphate. Acetyl-CoA + alpha-D-Glucosamine 1-phosphate <=> CoA + N-Acetyl-alpha-D-glucosamine 1-phosphate (R05332, EC 2.3.1.157). Catalysed by bifunctional UDP-N-acetylglucosamine pyrophosphorylase / glucosamine-1-phosphate N-acetyltransferase: glmU (FA702_17510).
4. N-Acetyl-alpha-D-glucosamine 1-phosphate <=> UDP-N-acetyl-alpha-D-glucosamine. UTP + N-Acetyl-alpha-D-glucosamine 1-phosphate <=> Diphosphate + UDP-N-acetyl-alpha-D-glucosamine (R00416, EC 2.7.7.23). Catalysed by bifunctional UDP-N-acetylglucosamine pyrophosphorylase / glucosamine-1-phosphate N-acetyltransferase: glmU.
5. UDP-N-acetyl-alpha-D-glucosamine <=> UDP-N-acetyl-3-(1-carboxyvinyl)-D-glucosamine. Phosphoenolpyruvate + UDP-N-acetyl-alpha-D-glucosamine <=> UDP-N-acetyl-3-(1-carboxyvinyl)-D-glucosamine + Orthophosphate (R00660, EC 2.5.1.7). Catalysed by UDP-N-acetylglucosamine 1-carboxyvinyltransferase: murA (FA702_08365).
6. UDP-N-acetyl-3-(1-carboxyvinyl)-D-glucosamine <=> UDP-N-acetylmuramate. UDP-N-acetylmuramate + NAD+ <=> UDP-N-acetyl-3-(1-carboxyvinyl)-D-glucosamine + NADH + H+ (R03191, EC 1.3.1.98). Catalysed by UDP-N-acetylmuramate dehydrogenase: murB (FA702_15110). Alternatively: UDP-N-acetylmuramate + NADP+ <=> UDP-N-acetyl-3-(1-carboxyvinyl)-D-glucosamine + NADPH + H+ (R03192, EC 1.3.1.98). Catalysed by UDP-N-acetylmuramate dehydrogenase: murB.

Tryptophan biosynthesis, chorismate => tryptophan (module M00023, complete in this genome)
1. Chorismate <=> Anthranilate. Chorismate + Ammonia <=> Anthranilate + Pyruvate + H2O (R00985, EC 4.1.3.27). Catalysed by anthranilate synthase component I: trpE (FA702_02985); anthranilate synthase component II: FA702_02995. Alternatively: Chorismate + L-Glutamine <=> Anthranilate + Pyruvate + L-Glutamate (R00986, EC 4.1.3.27). Catalysed by anthranilate synthase component I: trpE; anthranilate synthase component II: FA702_02995.
2. Anthranilate <=> N-(5-Phospho-D-ribosyl)anthranilate. N-(5-Phospho-D-ribosyl)anthranilate + Diphosphate <=> Anthranilate + 5-Phospho-alpha-D-ribose 1-diphosphate (R01073, EC 2.4.2.18). Catalysed by anthranilate phosphoribosyltransferase: trpD (FA702_03000).
3. N-(5-Phospho-D-ribosyl)anthranilate <=> 1-(2-Carboxyphenylamino)-1-deoxy-D-ribulose 5-phosphate (R03509, EC 5.3.1.24). Catalysed by phosphoribosylanthranilate isomerase: FA702_00760.
4. 1-(2-Carboxyphenylamino)-1-deoxy-D-ribulose 5-phosphate <=> Indoleglycerol phosphate. 1-(2-Carboxyphenylamino)-1-deoxy-D-ribulose 5-phosphate <=> Indoleglycerol phosphate + CO2 + H2O (R03508, EC 4.1.1.48). Catalysed by indole-3-glycerol phosphate synthase: trpC (FA702_03005).
5. Indoleglycerol phosphate <=> L-Tryptophan. L-Serine + Indoleglycerol phosphate <=> L-Tryptophan + D-Glyceraldehyde 3-phosphate + H2O (R02722, EC 4.2.1.20). Catalysed by tryptophan synthase alpha chain: FA702_00745; tryptophan synthase beta chain: trpB (FA702_00750).

Glyoxylate cycle (module M00012, complete in this genome)
1. Acetyl-CoA + Oxaloacetate <=> Citrate. Reaction R00351 (FA702_03040), as in step 1 of module M00009.
2. Citrate <=> cis-Aconitate. Reaction R01325 (acnA), as in step 2 of module M00009.
3. cis-Aconitate <=> Isocitrate. Reaction R01900 (acnA), as in step 2 of module M00009.
4. Isocitrate <=> Glyoxylate. Isocitrate <=> Succinate + Glyoxylate (R00479, EC 4.1.3.1). Catalysed by isocitrate/methylisocitrate lyase: FA702_08935.
5. Acetyl-CoA + Glyoxylate <=> (S)-Malate. (S)-Malate + CoA <=> Acetyl-CoA + H2O + Glyoxylate (R00472, EC 2.3.3.9). Catalysed by malate synthase: FA702_14135.
6. (S)-Malate <=> Oxaloacetate. Reaction R00342 (mdh), as in step 10 of module M00009.

Threonine biosynthesis, aspartate => homoserine => threonine (module M00018, complete in this genome)
1. L-Aspartate <=> 4-Phospho-L-aspartate. Reaction R00480 (FA702_09360), as in step 1 of module M00016.
2. 4-Phospho-L-aspartate <=> L-Aspartate 4-semialdehyde. Reaction R02291 (FA702_00375), as in step 2 of module M00016.
3. L-Aspartate 4-semialdehyde <=> L-Homoserine. L-Homoserine + NAD+ <=> L-Aspartate 4-semialdehyde + NADH + H+ (R01773, EC 1.1.1.3). Catalysed by homoserine dehydrogenase: FA702_12365. Alternatively: L-Homoserine + NADP+ <=> L-Aspartate 4-semialdehyde + NADPH + H+ (R01775, EC 1.1.1.3). Catalysed by homoserine dehydrogenase: FA702_12365.
4. L-Homoserine <=> O-Phospho-L-homoserine. ATP + L-Homoserine <=> ADP + O-Phospho-L-homoserine (R01771, EC 2.7.1.39). Catalysed by homoserine kinase type II: thrB (FA702_07015).
5. O-Phospho-L-homoserine <=> L-Threonine. O-Phospho-L-homoserine + H2O <=> L-Threonine + Orthophosphate (R01466, EC 4.2.3.1). Catalysed by threonine synthase: FA702_14530.

Lycopene biosynthesis, geranylgeranyl-PP => lycopene (module M00097, complete in this genome)
1. Geranylgeranyl diphosphate <=> Prephytoene diphosphate. 2 Geranylgeranyl diphosphate <=> Diphosphate + Prephytoene diphosphate (R02065, EC 2.5.1.32). Catalysed by 15-cis-phytoene synthase: FA702_02275, FA702_16855.
2. Prephytoene diphosphate <=> 15-cis-Phytoene. Prephytoene diphosphate <=> Diphosphate + 15-cis-Phytoene (R04218, EC 2.5.1.32). Catalysed by 15-cis-phytoene synthase: FA702_02275, FA702_16855.
3. 15-cis-Phytoene <=> 15,9'-dicis-Phytofluene. Reaction R09653. No gene is listed for this step.
4. 15,9'-dicis-Phytofluene <=> 9,15,9'-tricis-zeta-Carotene. Reaction R09654. No gene is listed for this step.
5. 9,15,9'-tricis-zeta-Carotene <=> 9,9'-dicis-zeta-Carotene. Reaction R09655. No gene is listed for this step.
6. 9,9'-dicis-zeta-Carotene <=> 7,9,9'-tricis-Neurosporene. Reaction R09656. No gene is listed for this step.
7. 7,9,9'-tricis-Neurosporene <=> 7,9,7',9'-tetracis-Lycopene. Reaction R09658. No gene is listed for this step.
8. 7,9,7',9'-tetracis-Lycopene <=> Lycopene. Reaction R07512. No gene is listed for this step.
9. From the product of step 2: 15-cis-Phytoene <=> all-trans-Phytofluene. 15-cis-Phytoene + Acceptor <=> all-trans-Phytofluene + Reduced acceptor (R09692, EC 1.3.99.28, 1.3.99.29, 1.3.99.31). Catalysed by phytoene desaturase: FA702_16865.
10. all-trans-Phytofluene <=> all-trans-zeta-Carotene. all-trans-Phytofluene + Acceptor <=> all-trans-zeta-Carotene + Reduced acceptor (R04787, EC 1.3.99.28, 1.3.99.29, 1.3.99.31). Catalysed by phytoene desaturase: FA702_16865.
11. all-trans-zeta-Carotene <=> all-trans-Neurosporene. all-trans-zeta-Carotene + Reduced acceptor + Oxygen <=> all-trans-Neurosporene + 2 H2O + Acceptor (R04798, EC 1.3.99.26, 1.3.99.28, 1.3.99.31). Catalysed by phytoene desaturase: FA702_16865.
12. all-trans-Neurosporene <=> Lycopene. all-trans-Neurosporene + Reduced acceptor + Oxygen <=> Lycopene + Acceptor + 2 H2O (R04800, EC 1.3.99.26, 1.3.99.31). Catalysed by phytoene desaturase: FA702_16865.

Pyrimidine deoxyribonucleotide biosynthesis, UDP => dTTP (module M00938, complete in this genome)
1. UDP <=> dUDP. Reaction R02018 (FA702_09560, FA702_09570), as in step 7 of module M00053.
2. dUDP <=> dUTP. Reaction R02331 (FA702_14175), as in step 8 of module M00053.
3. dUTP <=> dUMP. dUTP + H2O <=> dUMP + Diphosphate (R02100, EC 3.6.1.23). Catalysed by dUTP diphosphatase: FA702_09350.
4. dUMP <=> dTMP. dUMP + 5,10-Methylenetetrahydrofolate <=> Dihydrofolate + dTMP (R02101, EC 2.1.1.45). Catalysed by thymidylate synthase: thyA (FA702_01890).
5. dTMP <=> dTDP. ATP + dTMP <=> ADP + dTDP (R02094, EC 2.7.4.9). Catalysed by dTMP kinase: FA702_02095.
6. dTDP <=> dTTP. ATP + dTDP <=> ADP + dTTP (R02093, EC 2.7.4.6). Catalysed by nucleoside-diphosphate kinase: FA702_14175.

Ornithine biosynthesis, glutamate => ornithine (module M00028, complete in this genome)
1. L-Glutamate <=> N-Acetyl-L-glutamate. Acetyl-CoA + L-Glutamate <=> CoA + N-Acetyl-L-glutamate (R00259, EC 2.3.1.1). Catalysed by glutamate N-acetyltransferase / amino-acid N-acetyltransferase: argJ (FA702_02620).
2. N-Acetyl-L-glutamate <=> N-Acetyl-L-glutamate 5-phosphate. ATP + N-Acetyl-L-glutamate <=> ADP + N-Acetyl-L-glutamate 5-phosphate (R02649, EC 2.7.2.8). Catalysed by acetylglutamate kinase: argB (FA702_10040).
3. N-Acetyl-L-glutamate 5-phosphate <=> N-Acetyl-L-glutamate 5-semialdehyde. N-Acetyl-L-glutamate 5-semialdehyde + Orthophosphate + NADP+ <=> N-Acetyl-L-glutamate 5-phosphate + NADPH + H+ (R03443, EC 1.2.1.38). Catalysed by N-acetyl-gamma-glutamyl-phosphate reductase: argC (FA702_15005).
4. N-Acetyl-L-glutamate 5-semialdehyde <=> N-Acetylornithine. N-Acetylornithine + 2-Oxoglutarate <=> N-Acetyl-L-glutamate 5-semialdehyde + L-Glutamate (R02283, EC 2.6.1.11). Catalysed by acetylornithine/N-succinyldiaminopimelate aminotransferase: FA702_08285, FA702_14835.
5. N-Acetylornithine <=> L-Ornithine. N-Acetylornithine + L-Glutamate <=> L-Ornithine + N-Acetyl-L-glutamate (R02282, EC 2.3.1.35). Catalysed by glutamate N-acetyltransferase / amino-acid N-acetyltransferase: argJ.

Guanine ribonucleotide biosynthesis, IMP => GDP,GTP (module M00050, complete in this genome)
1. IMP <=> Xanthosine 5'-phosphate. IMP + NAD+ + H2O <=> Xanthosine 5'-phosphate + NADH + H+ (R01130, EC 1.1.1.205). Catalysed by IMP dehydrogenase: guaB (FA702_03705).
2. Xanthosine 5'-phosphate <=> GMP. ATP + Xanthosine 5'-phosphate + Ammonia <=> AMP + Diphosphate + GMP (R01230, EC 6.3.5.2). Catalysed by GMP synthase (glutamine-hydrolysing): FA702_08920, guaA (FA702_12655), FA702_19350. Alternatively: ATP + Xanthosine 5'-phosphate + L-Glutamine + H2O <=> AMP + Diphosphate + GMP + L-Glutamate (R01231, EC 6.3.5.2). Catalysed by GMP synthase (glutamine-hydrolysing): FA702_08920, guaA, FA702_19350.
3. GMP <=> GDP. ATP + GMP <=> ADP + GDP (R00332, EC 2.7.4.8). Catalysed by guanylate kinase: FA702_09045.
4. GDP <=> GTP. ATP + GDP <=> ADP + GTP (R00330, EC 2.7.4.6). Catalysed by nucleoside-diphosphate kinase: FA702_14175.

Pyrimidine ribonucleotide biosynthesis, UMP => UDP/UTP,CDP/CTP (module M00052, complete in this genome)
1. UMP <=> UDP. ATP + UMP <=> ADP + UDP (R00158, EC 2.7.4.22). Catalysed by uridylate kinase: FA702_00175.
2. UDP <=> UTP. ATP + UDP <=> ADP + UTP (R00156, EC 2.7.4.6). Catalysed by nucleoside-diphosphate kinase: FA702_14175.
3. UTP <=> CTP. ATP + UTP + Ammonia <=> ADP + Orthophosphate + CTP (R00571, EC 6.3.4.2). Catalysed by CTP synthase: FA702_02965. Alternatively: ATP + UTP + L-Glutamine + H2O <=> ADP + Orthophosphate + CTP + L-Glutamate (R00573, EC 6.3.4.2). Catalysed by CTP synthase: FA702_02965.
4. CTP <=> CDP. ATP + CDP <=> ADP + CTP (R00570, EC 2.7.4.6). Catalysed by nucleoside-diphosphate kinase: FA702_14175.

Glucuronate degradation, glucuronate => pyruvate + glyceraldehyde-3P (module M00061, complete in this genome)
1. D-Glucuronate <=> D-Fructuronate (R01482, EC 5.3.1.12). Catalysed by glucuronate isomerase: uxaC (FA702_18715).
2. D-Fructuronate <=> D-Mannonate. D-Mannonate + NAD+ <=> D-Fructuronate + NADH + H+ (R02454, EC 1.1.1.57). Catalysed by fructuronate reductase: FA702_18720.
3. D-Mannonate <=> 2-Dehydro-3-deoxy-D-gluconate. D-Mannonate <=> 2-Dehydro-3-deoxy-D-gluconate + H2O (R05606, EC 4.2.1.8). Catalysed by mannonate dehydratase: FA702_18705.
4. 2-Dehydro-3-deoxy-D-gluconate <=> 2-Dehydro-3-deoxy-6-phospho-D-gluconate. ATP + 2-Dehydro-3-deoxy-D-gluconate <=> ADP + 2-Dehydro-3-deoxy-6-phospho-D-gluconate (R01541, EC 2.7.1.45). Catalysed by 2-dehydro-3-deoxygluconokinase: FA702_18515, FA702_20590.
5. 2-Dehydro-3-deoxy-6-phospho-D-gluconate <=> Pyruvate + D-Glyceraldehyde 3-phosphate. 2-Dehydro-3-deoxy-6-phospho-D-gluconate <=> D-Glyceraldehyde 3-phosphate + Pyruvate (R05605, EC 4.1.2.14). Catalysed by 2-dehydro-3-deoxyphosphogluconate aldolase / (4S)-4-hydroxy-2-oxoglutarate aldolase: eda (FA702_16555).

NAD biosynthesis, aspartate => quinolinate => NAD (module M00115, complete in this genome)
1. L-Aspartate <=> Iminoaspartate. L-Aspartate + Oxygen <=> Iminoaspartate + Hydrogen peroxide (R00481, EC 1.4.3.16). Catalysed by L-aspartate oxidase: nadB (FA702_13045).
2. Iminoaspartate <=> Quinolinate. Quinolinate + 2 H2O + Orthophosphate <=> Iminoaspartate + Glycerone phosphate (R04292, EC 2.5.1.72). Catalysed by quinolinate synthase: nadA (FA702_11510).
3. Quinolinate <=> Nicotinate D-ribonucleotide. Nicotinate D-ribonucleotide + Diphosphate + CO2 <=> Quinolinate + 5-Phospho-alpha-D-ribose 1-diphosphate (R03348, EC 2.4.2.19). Catalysed by nicotinate-nucleotide pyrophosphorylase (carboxylating): nadC (FA702_10710).
4. Nicotinate D-ribonucleotide <=> Deamino-NAD+. ATP + Nicotinate D-ribonucleotide <=> Diphosphate + Deamino-NAD+ (R03005, EC 2.7.7.18). Catalysed by nicotinate-nucleotide adenylyltransferase: FA702_11825.
5. Deamino-NAD+ <=> NAD+. ATP + Deamino-NAD+ + Ammonia <=> AMP + Diphosphate + NAD+ (R00189, EC 6.3.1.5). Catalysed by NAD+ synthase: FA702_09950.

Pentose phosphate pathway, non-oxidative phase, fructose-6P => ribose-5P (module M00007, complete in this genome)
1. D-Fructose 6-phosphate + D-Glyceraldehyde 3-phosphate <=> D-Erythrose 4-phosphate + D-Xylulose 5-phosphate (R01067, EC 2.2.1.1). Catalysed by transketolase: tkt (FA702_01920).
2. D-Erythrose 4-phosphate + D-Fructose 6-phosphate <=> Sedoheptulose 7-phosphate + D-Glyceraldehyde 3-phosphate. Sedoheptulose 7-phosphate + D-Glyceraldehyde 3-phosphate <=> D-Erythrose 4-phosphate + D-Fructose 6-phosphate (R08575, EC 2.2.1.2). Catalysed by transaldolase: fsa (FA702_05625).
3. Sedoheptulose 7-phosphate + D-Glyceraldehyde 3-phosphate <=> D-Ribose 5-phosphate + D-Xylulose 5-phosphate (R01641, EC 2.2.1.1). Catalysed by transketolase: tkt.
4. D-Xylulose 5-phosphate <=> D-Ribulose 5-phosphate. D-Ribulose 5-phosphate <=> D-Xylulose 5-phosphate (R01529, EC 5.1.3.1). Catalysed by ribulose-phosphate 3-epimerase: FA702_11435.
5. D-Ribulose 5-phosphate <=> D-Ribose 5-phosphate. D-Ribose 5-phosphate <=> D-Ribulose 5-phosphate (R01056, EC 5.3.1.6). Catalysed by ribose 5-phosphate isomerase B: rpiB (FA702_04120).

Coenzyme A biosynthesis, pantothenate => CoA (module M00120, complete in this genome)
1. Pantothenate <=> D-4'-Phosphopantothenate. ATP + Pantothenate <=> ADP + D-4'-Phosphopantothenate (R03018, EC 2.7.1.33). Catalysed by type III pantothenate kinase: FA702_05135.
2. D-4'-Phosphopantothenate <=> (R)-4'-Phosphopantothenoyl-L-cysteine. CTP + D-4'-Phosphopantothenate + L-Cysteine <=> CMP + Diphosphate + (R)-4'-Phosphopantothenoyl-L-cysteine (R04231, EC 6.3.2.5). Catalysed by phosphopantothenoylcysteine decarboxylase / phosphopantothenate---cysteine ligase: coaBC (FA702_09345).
3. (R)-4'-Phosphopantothenoyl-L-cysteine <=> Pantetheine 4'-phosphate. (R)-4'-Phosphopantothenoyl-L-cysteine <=> Pantetheine 4'-phosphate + CO2 (R03269, EC 4.1.1.36). Catalysed by phosphopantothenoylcysteine decarboxylase / phosphopantothenate---cysteine ligase: coaBC.
4. Pantetheine 4'-phosphate <=> Dephospho-CoA. ATP + Pantetheine 4'-phosphate <=> Diphosphate + Dephospho-CoA (R03035, EC 2.7.7.3). Catalysed by pantetheine-phosphate adenylyltransferase: coaD (FA702_17155).
5. Dephospho-CoA <=> CoA. ATP + Dephospho-CoA <=> ADP + CoA (R00130, EC 2.7.1.24). Catalysed by dephospho-CoA kinase: FA702_11385.

Biotin biosynthesis, pimeloyl-ACP/CoA => biotin (module M00123, complete in this genome)
1. Pimeloyl-[acyl-carrier protein] <=> 8-Amino-7-oxononanoate. Pimeloyl-[acyl-carrier protein] + L-Alanine <=> 8-Amino-7-oxononanoate + Acyl-carrier protein + CO2 (R10124, EC 2.3.1.47). Catalysed by 8-amino-7-oxononanoate synthase: FA702_08125, FA702_09645.
2. New starting compound: Pimeloyl-CoA <=> 8-Amino-7-oxononanoate. Pimeloyl-CoA + L-Alanine <=> 8-Amino-7-oxononanoate + CoA + CO2 (R03210, EC 2.3.1.47). Catalysed by 8-amino-7-oxononanoate synthase: FA702_08125, FA702_09645.
3. 8-Amino-7-oxononanoate <=> 7,8-Diaminononanoate. S-Adenosyl-L-methionine + 8-Amino-7-oxononanoate <=> S-Adenosyl-4-methylthio-2-oxobutanoate + 7,8-Diaminononanoate (R03231, EC 2.6.1.62). Catalysed by adenosylmethionine---8-amino-7-oxononanoate aminotransferase: FA702_09635.
4. 7,8-Diaminononanoate <=> Dethiobiotin. ATP + 7,8-Diaminononanoate + CO2 <=> ADP + Orthophosphate + Dethiobiotin (R03182, EC 6.3.3.3). Catalysed by dethiobiotin synthetase: bioD (FA702_09640).
5. Dethiobiotin <=> Biotin. Dethiobiotin + Sulfur donor + 2 S-Adenosyl-L-methionine + 2 e- + 2 H+ <=> Biotin + 2 L-Methionine + 2 5'-Deoxyadenosine (R01078, EC 2.8.1.6). Catalysed by biotin synthase: bioB (FA702_09650).

Molybdenum cofactor biosynthesis, GTP => molybdenum cofactor (module M00880, complete in this genome)
1. GTP <=> (8S)-3',8-Cyclo-7,8-dihydroguanosine 5'-triphosphate. GTP + S-Adenosyl-L-methionine + Reduced acceptor <=> (8S)-3',8-Cyclo-7,8-dihydroguanosine 5'-triphosphate + 5'-Deoxyadenosine + L-Methionine + Acceptor (R09394, EC 4.1.99.22). Catalysed by GTP 3',8-cyclase: moaA (FA702_14550).
2. (8S)-3',8-Cyclo-7,8-dihydroguanosine 5'-triphosphate <=> Precursor Z. (8S)-3',8-Cyclo-7,8-dihydroguanosine 5'-triphosphate + H2O <=> Precursor Z + Diphosphate (R11372, EC 4.6.1.17). Catalysed by cyclic pyranopterin monophosphate synthase: moaC (FA702_03015).
3. Precursor Z <=> Molybdopterin. Precursor Z + 2 Thiocarboxy-[sulfur-carrier protein] <=> Molybdopterin + 2 Sulfur-carrier protein (R09395, EC 2.8.1.12). Catalysed by molybdopterin synthase catalytic subunit: FA702_14560.
4. Molybdopterin <=> Adenylated molybdopterin. ATP + Molybdopterin <=> Diphosphate + Adenylated molybdopterin (R09726, EC 2.7.7.75). Catalysed by molybdopterin adenylyltransferase: moaB (FA702_03575).
5. Adenylated molybdopterin <=> Molybdoenzyme molybdenum cofactor. Adenylated molybdopterin + Molybdate <=> Molybdoenzyme molybdenum cofactor + AMP + H2O (R09735, EC 2.10.1.1). Catalysed by molybdopterin molybdotransferase: FA702_03020.

Adenine ribonucleotide biosynthesis, IMP => ADP,ATP (module M00049, complete in this genome)
1. IMP <=> N6-(1,2-Dicarboxyethyl)-AMP. GTP + IMP + L-Aspartate <=> GDP + Orthophosphate + N6-(1,2-Dicarboxyethyl)-AMP (R01135, EC 6.3.4.4). Catalysed by adenylosuccinate synthase: FA702_14380.
2. N6-(1,2-Dicarboxyethyl)-AMP <=> AMP. N6-(1,2-Dicarboxyethyl)-AMP <=> Fumarate + AMP (R01083, EC 4.3.2.2). Catalysed by adenylosuccinate lyase: FA702_00780.
3. AMP <=> ADP. ATP + AMP <=> 2 ADP (R00127, EC 2.7.4.3). Catalysed by adenylate kinase: FA702_13440.
4. ADP <=> ATP. ATP + NDP <=> ADP + Nucleoside triphosphate (R00331, EC 2.7.4.6). Catalysed by nucleoside-diphosphate kinase: FA702_14175.

Entner-Doudoroff pathway, glucose-6P => glyceraldehyde-3P + pyruvate (module M00008, complete in this genome)
1. beta-D-Glucose 6-phosphate <=> D-Glucono-1,5-lactone 6-phosphate. beta-D-Glucose 6-phosphate + NADP+ <=> D-Glucono-1,5-lactone 6-phosphate + NADPH + H+ (R02736, EC 1.1.1.363, 1.1.1.49). Catalysed by glucose-6-phosphate 1-dehydrogenase: zwf (FA702_02375).
2. D-Glucono-1,5-lactone 6-phosphate <=> 6-Phospho-D-gluconate. D-Glucono-1,5-lactone 6-phosphate + H2O <=> 6-Phospho-D-gluconate (R02035, EC 3.1.1.31). Catalysed by 6-phosphogluconolactonase: FA702_02370.
3. 6-Phospho-D-gluconate <=> 2-Dehydro-3-deoxy-6-phospho-D-gluconate. 6-Phospho-D-gluconate <=> 2-Dehydro-3-deoxy-6-phospho-D-gluconate + H2O (R02036, EC 4.2.1.12). Catalysed by phosphogluconate dehydratase: FA702_02365.
4. 2-Dehydro-3-deoxy-6-phospho-D-gluconate <=> D-Glyceraldehyde 3-phosphate + Pyruvate. Reaction R05605 (eda), as in step 5 of module M00061.

Glycine cleavage system (module M00621, complete in this genome)
1. Glycine + Lipoylprotein <=> [Protein]-S8-aminomethyldihydrolipoyllysine + CO2 (R03425, EC 1.4.4.2). Catalysed by glycine cleavage system P protein (glycine dehydrogenase) subunit 1: FA702_02540; glycine cleavage system P protein (glycine dehydrogenase) subunit 2: FA702_02535.
2. [Protein]-S8-aminomethyldihydrolipoyllysine + Tetrahydrofolate <=> Dihydrolipoylprotein + 5,10-Methylenetetrahydrofolate + Ammonia (R04125, EC 2.1.2.10). Catalysed by glycine cleavage system T protein (aminomethyltransferase): gcvT (FA702_02550).
3. Dihydrolipoylprotein <=> Lipoylprotein. Dihydrolipoylprotein + NAD+ <=> Lipoylprotein + NADH + H+ (R03815, EC 1.8.1.4). Catalysed by dihydrolipoyl dehydrogenase: lpdA.
4. From the substrate of step 2: Glycine + Tetrahydrofolate <=> Ammonia + 5,10-Methylenetetrahydrofolate. Glycine + Tetrahydrofolate + NAD+ <=> 5,10-Methylenetetrahydrofolate + Ammonia + CO2 + NADH + H+ (R01221, EC 1.4.1.27). Catalysed by glycine cleavage system P protein (glycine dehydrogenase) subunit 1: FA702_02540; glycine cleavage system P protein (glycine dehydrogenase) subunit 2: FA702_02535; dihydrolipoyl dehydrogenase: lpdA; glycine cleavage system T protein (aminomethyltransferase): gcvT; glycine cleavage system H protein: gcvH (FA702_02545).

Catechol ortho-cleavage, catechol => 3-oxoadipate (module M00568, complete in this genome)
1. Catechol <=> cis,cis-Muconate. Catechol + Oxygen <=> cis,cis-Muconate (R00817, EC 1.13.11.1). Catalysed by catechol 1,2-dioxygenase: catA (FA702_19560).
2. cis,cis-Muconate <=> (S)-5-Oxo-2,5-dihydrofuran-2-acetate (R06989, EC 5.5.1.1). Catalysed by muconate cycloisomerase: FA702_19570.
3. (S)-5-Oxo-2,5-dihydrofuran-2-acetate <=> 2-Oxo-2,3-dihydrofuran-5-acetate (R06990, EC 5.3.3.4). Catalysed by muconolactone D-isomerase: catC (FA702_19565).
4. 2-Oxo-2,3-dihydrofuran-5-acetate <=> 3-Oxoadipate. 2-Oxo-2,3-dihydrofuran-5-acetate + H2O <=> 3-Oxoadipate (R02991, EC 3.1.1.24). Catalysed by 3-oxoadipate enol-lactonase: pcaD (FA702_19555).

Leucine biosynthesis, 2-oxoisovalerate => 2-oxoisocaproate (module M00432, complete in this genome)
1. 3-Methyl-2-oxobutanoic acid + Acetyl-CoA <=> alpha-Isopropylmalate. alpha-Isopropylmalate + CoA <=> Acetyl-CoA + 3-Methyl-2-oxobutanoic acid + H2O (R01213, EC 2.3.3.13). Catalysed by 2-isopropylmalate synthase: leuA (FA702_17085).
